lipid IVA biosynthesis (P. putida) in an organism or community that the file does not name
Subsystem of agita_genomic (mishakula-group/Dechloromonas_agitata_GSM), a genome-scale metabolic model of an organism or community that the file does not name. It holds 6 reactions and 6 genes.

reaction | equation | compartment | EC | gene rule | PMID
(R)-3-Hydroxytetradecanoly-[acyl-carrier-protein]:UDP-N-acetyl-glucosamine 3-O-(3-hydroxytetradecanoyl)transferase | UDP-N-acetylglucosamine-c0 + (R)-3-Hydroxytetradecanoyl-[acyl-carrier-protein]-c0 -> UDP-3-O-(beta-hydroxymyristoyl)-N-acetylglucosamine-c0 + ACP-c0 | cytosol | 2.3.1.129 | NZ_KI912532_1_2838541_2837777 | -
UDP-3-O-[(3R)-3-hydroxymyristoyl]-N-acetylglucosamine amidohydrolase | H2O-c0 + UDP-3-O-(beta-hydroxymyristoyl)-N-acetylglucosamine-c0 <-> Acetate-c0 + UDP-3-O-(beta-hydroxymyristoyl)-D-glucosamine-c0 | cytosol | 3.5.1.108 | NZ_KI912532_1_1694923_1695825 | -
(3R)-3-hydroxymyristoyl-[acyl-carrier protein]:UDP-3-O-[(3R)-3-hydroxymyristoyl]-alpha-D-glucosamine N-acetyltransferase | UDP-3-O-(beta-hydroxymyristoyl)-D-glucosamine-c0 + (R)-3-Hydroxytetradecanoyl-[acyl-carrier-protein]-c0 -> H+-c0 + UDP-2,3-bis(3-hydroxytetradecanoyl)glucosamine-c0 + ACP-c0 | cytosol | 2.3.1.191 | NZ_KI912532_1_2840004_2839015 | -
UDP-2,3-bis[(3R)-3-hydroxymyristoyl]-alpha-D-glucosamine 2,3-bis[(3R)-3-hydroxymyristoyl]-beta-D-glucosaminyl 1-phosphate phosphohydrolase | H2O-c0 + UDP-2,3-bis(3-hydroxytetradecanoyl)glucosamine-c0 -> 2 H+-c0 + UMP-c0 + Lipid X-c0 | cytosol | 3.6.1.54 | NZ_KI912532_1_60719_61399 | -
UDP-2,3-bis(3-hydroxytetradecanoyl)glucosamine:2,3-bis-(3-hydroxytetradecanoyl)-alpha-D-glucosaminyl-1-phosphate 2,3-bis(3-hydroxytetradecanoyl)-glucosaminyltransferase | UDP-2,3-bis(3-hydroxytetradecanoyl)glucosamine-c0 + Lipid X-c0 <-> UDP-c0 + Lipid A disaccharide-c0 | cytosol | 2.4.1.182 | NZ_KI912532_1_2837760_2836627 | -
ATP:2,3,2',3'-tetrakis(3-hydroxytetradecanoyl)-D-glucosaminyl-beta-D-1,6-glucosaminyl-alpha-phosphate 4-O'-phosphotransferase | ATP-c0 + Lipid A disaccharide-c0 -> H+-c0 + ADP-c0 + Lipid IV(A)-c0 | cytosol | 2.7.1.130 | NZ_KI912532_1_3552962_3551958 | -

Genes: NZ_KI912532_1_60719_61399, NZ_KI912532_1_1694923_1695825, NZ_KI912532_1_2837760_2836627, NZ_KI912532_1_3552962_3551958, NZ_KI912532_1_2840004_2839015, NZ_KI912532_1_2838541_2837777